Organism: Homo sapiens

Pathways:
De Novo Triacylglycerol Biosynthesis TG(24:0/20:1(11Z)/20:5(5Z,8Z,11Z,14Z,17Z)) (SMP20321); De Novo Triacylglycerol Biosynthesis TG(24:0/20:1(11Z)/22:1(13Z)) (SMP20310); De Novo Triacylglycerol Biosynthesis TG(24:0/20:1(11Z)/22:2(13Z,16Z)) (SMP20315); De Novo Triacylglycerol Biosynthesis TG(24:0/20:1(11Z)/22:4(7Z,10Z,13Z,16Z)) (SMP20316); De Novo Triacylglycerol Biosynthesis TG(24:0/20:1(11Z)/22:5(4Z,7Z,10Z,13Z,16Z)) (SMP20317); De Novo Triacylglycerol Biosynthesis TG(24:0/20:1(11Z)/22:5(7Z,10Z,13Z,16Z,19Z)) (SMP20322); De Novo Triacylglycerol Biosynthesis TG(24:0/20:1(11Z)/22:6(4Z,7Z,10Z,13Z,16Z,19Z)) (SMP20323); De Novo Triacylglycerol Biosynthesis TG(24:0/20:1(11Z)/24:0) (SMP20303); De Novo Triacylglycerol Biosynthesis TG(24:0/20:1(11Z)/24:1(15Z)) (SMP20311); De Novo Triacylglycerol Biosynthesis TG(24:0/20:2(11Z,14Z)/14:1(9Z)) (SMP36995); De Novo Triacylglycerol Biosynthesis TG(24:0/20:2(11Z,14Z)/16:1(9Z)) (SMP36996); De Novo Triacylglycerol Biosynthesis TG(24:0/20:2(11Z,14Z)/18:1(11Z)) (SMP36997); De Novo Triacylglycerol Biosynthesis TG(24:0/20:2(11Z,14Z)/18:1(9Z)) (SMP36998); De Novo Triacylglycerol Biosynthesis TG(24:0/20:2(11Z,14Z)/18:2(9Z,12Z)) (SMP36999); De Novo Triacylglycerol Biosynthesis TG(24:0/20:2(11Z,14Z)/18:3(6Z,9Z,12Z)) (SMP37000); De Novo Triacylglycerol Biosynthesis TG(24:0/20:2(11Z,14Z)/18:3(9Z,12Z,15Z)) (SMP37001); De Novo Triacylglycerol Biosynthesis TG(24:0/20:2(11Z,14Z)/18:4(6Z,9Z,12Z,15Z)) (SMP37002); De Novo Triacylglycerol Biosynthesis TG(24:0/20:2(11Z,14Z)/20:1(11Z)) (SMP37003); De Novo Triacylglycerol Biosynthesis TG(24:0/20:2(11Z,14Z)/20:2(11Z,14Z)) (SMP37004); De Novo Triacylglycerol Biosynthesis TG(24:0/20:2(11Z,14Z)/20:3(5Z,8Z,11Z)) (SMP37005); De Novo Triacylglycerol Biosynthesis TG(24:0/20:2(11Z,14Z)/20:3(8Z,11Z,14Z)) (SMP37006); De Novo Triacylglycerol Biosynthesis TG(24:0/20:2(11Z,14Z)/20:4(5Z,8Z,11Z,14Z)) (SMP37007); De Novo Triacylglycerol Biosynthesis TG(24:0/20:2(11Z,14Z)/20:4(8Z,11Z,14Z,17Z)) (SMP37008); De Novo Triacylglycerol Biosynthesis TG(24:0/20:2(11Z,14Z)/20:5(5Z,8Z,11Z,14Z,17Z)) (SMP37009); De Novo Triacylglycerol Biosynthesis TG(24:0/20:2(11Z,14Z)/22:1(13Z)) (SMP37010); De Novo Triacylglycerol Biosynthesis TG(24:0/20:2(11Z,14Z)/22:2(13Z,16Z)) (SMP37011); De Novo Triacylglycerol Biosynthesis TG(24:0/20:2(11Z,14Z)/22:4(7Z,10Z,13Z,16Z)) (SMP37012); De Novo Triacylglycerol Biosynthesis TG(24:0/20:2(11Z,14Z)/22:5(4Z,7Z,10Z,13Z,16Z)) (SMP37013); De Novo Triacylglycerol Biosynthesis TG(24:0/20:2(11Z,14Z)/22:5(7Z,10Z,13Z,16Z,19Z)) (SMP37014); De Novo Triacylglycerol Biosynthesis TG(24:0/20:2(11Z,14Z)/22:6(4Z,7Z,10Z,13Z,16Z,19Z)) (SMP37015); De Novo Triacylglycerol Biosynthesis TG(24:0/20:2(11Z,14Z)/24:0) (SMP37016); De Novo Triacylglycerol Biosynthesis TG(24:0/20:2(11Z,14Z)/24:1(15Z)) (SMP37017); De Novo Triacylglycerol Biosynthesis TG(24:0/20:3(5Z,8Z,11Z)/14:1(9Z)) (SMP20325); De Novo Triacylglycerol Biosynthesis TG(24:0/20:3(5Z,8Z,11Z)/16:1(9Z)) (SMP20326); De Novo Triacylglycerol Biosynthesis TG(24:0/20:3(5Z,8Z,11Z)/18:1(11Z)) (SMP20327); De Novo Triacylglycerol Biosynthesis TG(24:0/20:3(5Z,8Z,11Z)/18:1(9Z)) (SMP20328); De Novo Triacylglycerol Biosynthesis TG(24:0/20:3(5Z,8Z,11Z)/18:2(9Z,12Z)) (SMP20333); De Novo Triacylglycerol Biosynthesis TG(24:0/20:3(5Z,8Z,11Z)/18:3(6Z,9Z,12Z)) (SMP20334); De Novo Triacylglycerol Biosynthesis TG(24:0/20:3(5Z,8Z,11Z)/18:3(9Z,12Z,15Z)) (SMP20339); De Novo Triacylglycerol Biosynthesis TG(24:0/20:3(5Z,8Z,11Z)/18:4(6Z,9Z,12Z,15Z)) (SMP20340); De Novo Triacylglycerol Biosynthesis TG(24:0/20:3(5Z,8Z,11Z)/20:1(11Z)) (SMP20329); De Novo Triacylglycerol Biosynthesis TG(24:0/20:3(5Z,8Z,11Z)/20:2(11Z,14Z)) (SMP37018); De Novo Triacylglycerol Biosynthesis TG(24:0/20:3(5Z,8Z,11Z)/20:3(5Z,8Z,11Z)) (SMP20330); De Novo Triacylglycerol Biosynthesis TG(24:0/20:3(5Z,8Z,11Z)/20:3(8Z,11Z,14Z)) (SMP37019); De Novo Triacylglycerol Biosynthesis TG(24:0/20:3(5Z,8Z,11Z)/20:4(5Z,8Z,11Z,14Z)) (SMP20335); De Novo Triacylglycerol Biosynthesis TG(24:0/20:3(5Z,8Z,11Z)/20:4(8Z,11Z,14Z,17Z)) (SMP20341); De Novo Triacylglycerol Biosynthesis TG(24:0/20:3(5Z,8Z,11Z)/20:5(5Z,8Z,11Z,14Z,17Z)) (SMP20342); De Novo Triacylglycerol Biosynthesis TG(24:0/20:3(5Z,8Z,11Z)/22:1(13Z)) (SMP20331); De Novo Triacylglycerol Biosynthesis TG(24:0/20:3(5Z,8Z,11Z)/22:2(13Z,16Z)) (SMP20336); De Novo Triacylglycerol Biosynthesis TG(24:0/20:3(5Z,8Z,11Z)/22:4(7Z,10Z,13Z,16Z)) (SMP20337); De Novo Triacylglycerol Biosynthesis TG(24:0/20:3(5Z,8Z,11Z)/22:5(4Z,7Z,10Z,13Z,16Z)) (SMP20338); De Novo Triacylglycerol Biosynthesis TG(24:0/20:3(5Z,8Z,11Z)/22:5(7Z,10Z,13Z,16Z,19Z)) (SMP20343); De Novo Triacylglycerol Biosynthesis TG(24:0/20:3(5Z,8Z,11Z)/22:6(4Z,7Z,10Z,13Z,16Z,19Z)) (SMP20344); De Novo Triacylglycerol Biosynthesis TG(24:0/20:3(5Z,8Z,11Z)/24:0) (SMP20324); De Novo Triacylglycerol Biosynthesis TG(24:0/20:3(5Z,8Z,11Z)/24:1(15Z)) (SMP20332); De Novo Triacylglycerol Biosynthesis TG(24:0/20:3(8Z,11Z,14Z)/14:1(9Z)) (SMP37020); De Novo Triacylglycerol Biosynthesis TG(24:0/20:3(8Z,11Z,14Z)/16:1(9Z)) (SMP37021); De Novo Triacylglycerol Biosynthesis TG(24:0/20:3(8Z,11Z,14Z)/18:1(11Z)) (SMP37022); De Novo Triacylglycerol Biosynthesis TG(24:0/20:3(8Z,11Z,14Z)/18:1(9Z)) (SMP37023); De Novo Triacylglycerol Biosynthesis TG(24:0/20:3(8Z,11Z,14Z)/18:2(9Z,12Z)) (SMP37024); De Novo Triacylglycerol Biosynthesis TG(24:0/20:3(8Z,11Z,14Z)/18:3(6Z,9Z,12Z)) (SMP37025); De Novo Triacylglycerol Biosynthesis TG(24:0/20:3(8Z,11Z,14Z)/18:3(9Z,12Z,15Z)) (SMP37026); De Novo Triacylglycerol Biosynthesis TG(24:0/20:3(8Z,11Z,14Z)/18:4(6Z,9Z,12Z,15Z)) (SMP37027); De Novo Triacylglycerol Biosynthesis TG(24:0/20:3(8Z,11Z,14Z)/20:1(11Z)) (SMP37028); De Novo Triacylglycerol Biosynthesis TG(24:0/20:3(8Z,11Z,14Z)/20:2(11Z,14Z)) (SMP37029); De Novo Triacylglycerol Biosynthesis TG(24:0/20:3(8Z,11Z,14Z)/20:3(5Z,8Z,11Z)) (SMP37030); De Novo Triacylglycerol Biosynthesis TG(24:0/20:3(8Z,11Z,14Z)/20:3(8Z,11Z,14Z)) (SMP37031); De Novo Triacylglycerol Biosynthesis TG(24:0/20:3(8Z,11Z,14Z)/20:4(5Z,8Z,11Z,14Z)) (SMP37032); De Novo Triacylglycerol Biosynthesis TG(24:0/20:3(8Z,11Z,14Z)/20:4(8Z,11Z,14Z,17Z)) (SMP37033); De Novo Triacylglycerol Biosynthesis TG(24:0/20:3(8Z,11Z,14Z)/20:5(5Z,8Z,11Z,14Z,17Z)) (SMP37034); De Novo Triacylglycerol Biosynthesis TG(24:0/20:3(8Z,11Z,14Z)/22:1(13Z)) (SMP37035); De Novo Triacylglycerol Biosynthesis TG(24:0/20:3(8Z,11Z,14Z)/22:2(13Z,16Z)) (SMP37036); De Novo Triacylglycerol Biosynthesis TG(24:0/20:3(8Z,11Z,14Z)/22:4(7Z,10Z,13Z,16Z)) (SMP37037); De Novo Triacylglycerol Biosynthesis TG(24:0/20:3(8Z,11Z,14Z)/22:5(4Z,7Z,10Z,13Z,16Z)) (SMP37038); De Novo Triacylglycerol Biosynthesis TG(24:0/20:3(8Z,11Z,14Z)/22:5(7Z,10Z,13Z,16Z,19Z)) (SMP37039); De Novo Triacylglycerol Biosynthesis TG(24:0/20:3(8Z,11Z,14Z)/22:6(4Z,7Z,10Z,13Z,16Z,19Z)) (SMP37040); De Novo Triacylglycerol Biosynthesis TG(24:0/20:3(8Z,11Z,14Z)/24:0) (SMP37041); De Novo Triacylglycerol Biosynthesis TG(24:0/20:3(8Z,11Z,14Z)/24:1(15Z)) (SMP37042); De Novo Triacylglycerol Biosynthesis TG(24:0/20:4(5Z,8Z,11Z,14Z)/14:1(9Z)) (SMP20430); De Novo Triacylglycerol Biosynthesis TG(24:0/20:4(5Z,8Z,11Z,14Z)/16:1(9Z)) (SMP20431); De Novo Triacylglycerol Biosynthesis TG(24:0/20:4(5Z,8Z,11Z,14Z)/18:1(11Z)) (SMP20432); De Novo Triacylglycerol Biosynthesis TG(24:0/20:4(5Z,8Z,11Z,14Z)/18:1(9Z)) (SMP20433); De Novo Triacylglycerol Biosynthesis TG(24:0/20:4(5Z,8Z,11Z,14Z)/18:2(9Z,12Z)) (SMP20438); De Novo Triacylglycerol Biosynthesis TG(24:0/20:4(5Z,8Z,11Z,14Z)/18:3(6Z,9Z,12Z)) (SMP20439); De Novo Triacylglycerol Biosynthesis TG(24:0/20:4(5Z,8Z,11Z,14Z)/18:3(9Z,12Z,15Z)) (SMP20444); De Novo Triacylglycerol Biosynthesis TG(24:0/20:4(5Z,8Z,11Z,14Z)/18:4(6Z,9Z,12Z,15Z)) (SMP20445); De Novo Triacylglycerol Biosynthesis TG(24:0/20:4(5Z,8Z,11Z,14Z)/20:1(11Z)) (SMP20434); De Novo Triacylglycerol Biosynthesis TG(24:0/20:4(5Z,8Z,11Z,14Z)/20:2(11Z,14Z)) (SMP37043); De Novo Triacylglycerol Biosynthesis TG(24:0/20:4(5Z,8Z,11Z,14Z)/20:3(5Z,8Z,11Z)) (SMP20435); De Novo Triacylglycerol Biosynthesis TG(24:0/20:4(5Z,8Z,11Z,14Z)/20:3(8Z,11Z,14Z)) (SMP37044); De Novo Triacylglycerol Biosynthesis TG(24:0/20:4(5Z,8Z,11Z,14Z)/20:4(5Z,8Z,11Z,14Z)) (SMP20440); De Novo Triacylglycerol Biosynthesis TG(24:0/20:4(5Z,8Z,11Z,14Z)/20:4(8Z,11Z,14Z,17Z)) (SMP20446); De Novo Triacylglycerol Biosynthesis TG(24:0/20:4(5Z,8Z,11Z,14Z)/20:5(5Z,8Z,11Z,14Z,17Z)) (SMP20447); De Novo Triacylglycerol Biosynthesis TG(24:0/20:4(5Z,8Z,11Z,14Z)/22:1(13Z)) (SMP20436); De Novo Triacylglycerol Biosynthesis TG(24:0/20:4(5Z,8Z,11Z,14Z)/22:2(13Z,16Z)) (SMP20441); De Novo Triacylglycerol Biosynthesis TG(24:0/20:4(5Z,8Z,11Z,14Z)/22:4(7Z,10Z,13Z,16Z)) (SMP20442); De Novo Triacylglycerol Biosynthesis TG(24:0/20:4(5Z,8Z,11Z,14Z)/22:5(4Z,7Z,10Z,13Z,16Z)) (SMP20443); De Novo Triacylglycerol Biosynthesis TG(24:0/20:4(5Z,8Z,11Z,14Z)/22:5(7Z,10Z,13Z,16Z,19Z)) (SMP20448); De Novo Triacylglycerol Biosynthesis TG(24:0/20:4(5Z,8Z,11Z,14Z)/22:6(4Z,7Z,10Z,13Z,16Z,19Z)) (SMP20449); De Novo Triacylglycerol Biosynthesis TG(24:0/20:4(5Z,8Z,11Z,14Z)/24:0) (SMP20429); De Novo Triacylglycerol Biosynthesis TG(24:0/20:4(5Z,8Z,11Z,14Z)/24:1(15Z)) (SMP20437); De Novo Triacylglycerol Biosynthesis TG(24:0/20:4(8Z,11Z,14Z,17Z)/14:1(9Z)) (SMP20556); De Novo Triacylglycerol Biosynthesis TG(24:0/20:4(8Z,11Z,14Z,17Z)/16:1(9Z)) (SMP20557); De Novo Triacylglycerol Biosynthesis TG(24:0/20:4(8Z,11Z,14Z,17Z)/18:1(11Z)) (SMP20558); De Novo Triacylglycerol Biosynthesis TG(24:0/20:4(8Z,11Z,14Z,17Z)/18:1(9Z)) (SMP20559); De Novo Triacylglycerol Biosynthesis TG(24:0/20:4(8Z,11Z,14Z,17Z)/18:2(9Z,12Z)) (SMP20564); De Novo Triacylglycerol Biosynthesis TG(24:0/20:4(8Z,11Z,14Z,17Z)/18:3(6Z,9Z,12Z)) (SMP20565); De Novo Triacylglycerol Biosynthesis TG(24:0/20:4(8Z,11Z,14Z,17Z)/18:3(9Z,12Z,15Z)) (SMP20570); De Novo Triacylglycerol Biosynthesis TG(24:0/20:4(8Z,11Z,14Z,17Z)/18:4(6Z,9Z,12Z,15Z)) (SMP20571); De Novo Triacylglycerol Biosynthesis TG(24:0/20:4(8Z,11Z,14Z,17Z)/20:1(11Z)) (SMP20560); De Novo Triacylglycerol Biosynthesis TG(24:0/20:4(8Z,11Z,14Z,17Z)/20:2(11Z,14Z)) (SMP37045); De Novo Triacylglycerol Biosynthesis TG(24:0/20:4(8Z,11Z,14Z,17Z)/20:3(5Z,8Z,11Z)) (SMP20561); De Novo Triacylglycerol Biosynthesis TG(24:0/20:4(8Z,11Z,14Z,17Z)/20:3(8Z,11Z,14Z)) (SMP37046); De Novo Triacylglycerol Biosynthesis TG(24:0/20:4(8Z,11Z,14Z,17Z)/20:4(5Z,8Z,11Z,14Z)) (SMP20566); De Novo Triacylglycerol Biosynthesis TG(24:0/20:4(8Z,11Z,14Z,17Z)/20:4(8Z,11Z,14Z,17Z)) (SMP20572); De Novo Triacylglycerol Biosynthesis TG(24:0/20:4(8Z,11Z,14Z,17Z)/20:5(5Z,8Z,11Z,14Z,17Z)) (SMP20573); De Novo Triacylglycerol Biosynthesis TG(24:0/20:4(8Z,11Z,14Z,17Z)/22:1(13Z)) (SMP20562); De Novo Triacylglycerol Biosynthesis TG(24:0/20:4(8Z,11Z,14Z,17Z)/22:2(13Z,16Z)) (SMP20567); De Novo Triacylglycerol Biosynthesis TG(24:0/20:4(8Z,11Z,14Z,17Z)/22:4(7Z,10Z,13Z,16Z)) (SMP20568); De Novo Triacylglycerol Biosynthesis TG(24:0/20:4(8Z,11Z,14Z,17Z)/22:5(4Z,7Z,10Z,13Z,16Z)) (SMP20569); De Novo Triacylglycerol Biosynthesis TG(24:0/20:4(8Z,11Z,14Z,17Z)/22:5(7Z,10Z,13Z,16Z,19Z)) (SMP20574); De Novo Triacylglycerol Biosynthesis TG(24:0/20:4(8Z,11Z,14Z,17Z)/22:6(4Z,7Z,10Z,13Z,16Z,19Z)) (SMP20575); De Novo Triacylglycerol Biosynthesis TG(24:0/20:4(8Z,11Z,14Z,17Z)/24:0) (SMP20555); De Novo Triacylglycerol Biosynthesis TG(24:0/20:4(8Z,11Z,14Z,17Z)/24:1(15Z)) (SMP20563); De Novo Triacylglycerol Biosynthesis TG(24:0/20:5(5Z,8Z,11Z,14Z,17Z)/14:1(9Z)) (SMP20577); De Novo Triacylglycerol Biosynthesis TG(24:0/20:5(5Z,8Z,11Z,14Z,17Z)/16:1(9Z)) (SMP20578); De Novo Triacylglycerol Biosynthesis TG(24:0/20:5(5Z,8Z,11Z,14Z,17Z)/18:1(11Z)) (SMP20579); De Novo Triacylglycerol Biosynthesis TG(24:0/20:5(5Z,8Z,11Z,14Z,17Z)/18:1(9Z)) (SMP20580); De Novo Triacylglycerol Biosynthesis TG(24:0/20:5(5Z,8Z,11Z,14Z,17Z)/18:2(9Z,12Z)) (SMP20585); De Novo Triacylglycerol Biosynthesis TG(24:0/20:5(5Z,8Z,11Z,14Z,17Z)/18:3(6Z,9Z,12Z)) (SMP20586); De Novo Triacylglycerol Biosynthesis TG(24:0/20:5(5Z,8Z,11Z,14Z,17Z)/18:3(9Z,12Z,15Z)) (SMP20591); De Novo Triacylglycerol Biosynthesis TG(24:0/20:5(5Z,8Z,11Z,14Z,17Z)/18:4(6Z,9Z,12Z,15Z)) (SMP20592); De Novo Triacylglycerol Biosynthesis TG(24:0/20:5(5Z,8Z,11Z,14Z,17Z)/20:1(11Z)) (SMP20581); De Novo Triacylglycerol Biosynthesis TG(24:0/20:5(5Z,8Z,11Z,14Z,17Z)/20:2(11Z,14Z)) (SMP37047); De Novo Triacylglycerol Biosynthesis TG(24:0/20:5(5Z,8Z,11Z,14Z,17Z)/20:3(5Z,8Z,11Z)) (SMP20582); De Novo Triacylglycerol Biosynthesis TG(24:0/20:5(5Z,8Z,11Z,14Z,17Z)/20:3(8Z,11Z,14Z)) (SMP37048); De Novo Triacylglycerol Biosynthesis TG(24:0/20:5(5Z,8Z,11Z,14Z,17Z)/20:4(5Z,8Z,11Z,14Z)) (SMP20587); De Novo Triacylglycerol Biosynthesis TG(24:0/20:5(5Z,8Z,11Z,14Z,17Z)/20:4(8Z,11Z,14Z,17Z)) (SMP20593); De Novo Triacylglycerol Biosynthesis TG(24:0/20:5(5Z,8Z,11Z,14Z,17Z)/20:5(5Z,8Z,11Z,14Z,17Z)) (SMP20594); De Novo Triacylglycerol Biosynthesis TG(24:0/20:5(5Z,8Z,11Z,14Z,17Z)/22:1(13Z)) (SMP20583); De Novo Triacylglycerol Biosynthesis TG(24:0/20:5(5Z,8Z,11Z,14Z,17Z)/22:2(13Z,16Z)) (SMP20588); De Novo Triacylglycerol Biosynthesis TG(24:0/20:5(5Z,8Z,11Z,14Z,17Z)/22:4(7Z,10Z,13Z,16Z)) (SMP20589); De Novo Triacylglycerol Biosynthesis TG(24:0/20:5(5Z,8Z,11Z,14Z,17Z)/22:5(4Z,7Z,10Z,13Z,16Z)) (SMP20590); De Novo Triacylglycerol Biosynthesis TG(24:0/20:5(5Z,8Z,11Z,14Z,17Z)/22:5(7Z,10Z,13Z,16Z,19Z)) (SMP20595); De Novo Triacylglycerol Biosynthesis TG(24:0/20:5(5Z,8Z,11Z,14Z,17Z)/22:6(4Z,7Z,10Z,13Z,16Z,19Z)) (SMP20596); De Novo Triacylglycerol Biosynthesis TG(24:0/20:5(5Z,8Z,11Z,14Z,17Z)/24:0) (SMP20576); De Novo Triacylglycerol Biosynthesis TG(24:0/20:5(5Z,8Z,11Z,14Z,17Z)/24:1(15Z)) (SMP20584); De Novo Triacylglycerol Biosynthesis TG(24:0/22:0/14:1(9Z)) (SMP20178); De Novo Triacylglycerol Biosynthesis TG(24:0/22:0/16:1(9Z)) (SMP20179); De Novo Triacylglycerol Biosynthesis TG(24:0/22:0/18:1(11Z)) (SMP20180); De Novo Triacylglycerol Biosynthesis TG(24:0/22:0/18:1(9Z)) (SMP20181); De Novo Triacylglycerol Biosynthesis TG(24:0/22:0/18:2(9Z,12Z)) (SMP20186); De Novo Triacylglycerol Biosynthesis TG(24:0/22:0/18:3(6Z,9Z,12Z)) (SMP20187); De Novo Triacylglycerol Biosynthesis TG(24:0/22:0/18:3(9Z,12Z,15Z)) (SMP20192); De Novo Triacylglycerol Biosynthesis TG(24:0/22:0/18:4(6Z,9Z,12Z,15Z)) (SMP20193); De Novo Triacylglycerol Biosynthesis TG(24:0/22:0/20:1(11Z)) (SMP20182); De Novo Triacylglycerol Biosynthesis TG(24:0/22:0/20:2(11Z,14Z)) (SMP37049); De Novo Triacylglycerol Biosynthesis TG(24:0/22:0/20:3(5Z,8Z,11Z)) (SMP20183); De Novo Triacylglycerol Biosynthesis TG(24:0/22:0/20:3(8Z,11Z,14Z)) (SMP37050); De Novo Triacylglycerol Biosynthesis TG(24:0/22:0/20:4(5Z,8Z,11Z,14Z)) (SMP20188); De Novo Triacylglycerol Biosynthesis TG(24:0/22:0/20:4(8Z,11Z,14Z,17Z)) (SMP20194); De Novo Triacylglycerol Biosynthesis TG(24:0/22:0/20:5(5Z,8Z,11Z,14Z,17Z)) (SMP20195); De Novo Triacylglycerol Biosynthesis TG(24:0/22:0/22:1(13Z)) (SMP20184); De Novo Triacylglycerol Biosynthesis TG(24:0/22:0/22:2(13Z,16Z)) (SMP20189); De Novo Triacylglycerol Biosynthesis TG(24:0/22:0/22:4(7Z,10Z,13Z,16Z)) (SMP20190); De Novo Triacylglycerol Biosynthesis TG(24:0/22:0/22:5(4Z,7Z,10Z,13Z,16Z)) (SMP20191); De Novo Triacylglycerol Biosynthesis TG(24:0/22:0/22:5(7Z,10Z,13Z,16Z,19Z)) (SMP20196); De Novo Triacylglycerol Biosynthesis TG(24:0/22:0/22:6(4Z,7Z,10Z,13Z,16Z,19Z)) (SMP20197); De Novo Triacylglycerol Biosynthesis TG(24:0/22:0/24:0) (SMP20177); De Novo Triacylglycerol Biosynthesis TG(24:0/22:0/24:1(15Z)) (SMP20185); De Novo Triacylglycerol Biosynthesis TG(24:0/22:1(13Z)/14:1(9Z)) (SMP20346); De Novo Triacylglycerol Biosynthesis TG(24:0/22:1(13Z)/16:1(9Z)) (SMP20347); De Novo Triacylglycerol Biosynthesis TG(24:0/22:1(13Z)/18:1(11Z)) (SMP20348); De Novo Triacylglycerol Biosynthesis TG(24:0/22:1(13Z)/18:1(9Z)) (SMP20349); De Novo Triacylglycerol Biosynthesis TG(24:0/22:1(13Z)/18:2(9Z,12Z)) (SMP20354); De Novo Triacylglycerol Biosynthesis TG(24:0/22:1(13Z)/18:3(6Z,9Z,12Z)) (SMP20355); De Novo Triacylglycerol Biosynthesis TG(24:0/22:1(13Z)/18:3(9Z,12Z,15Z)) (SMP20360); De Novo Triacylglycerol Biosynthesis TG(24:0/22:1(13Z)/18:4(6Z,9Z,12Z,15Z)) (SMP20361); De Novo Triacylglycerol Biosynthesis TG(24:0/22:1(13Z)/20:1(11Z)) (SMP20350); De Novo Triacylglycerol Biosynthesis TG(24:0/22:1(13Z)/20:2(11Z,14Z)) (SMP37051); De Novo Triacylglycerol Biosynthesis TG(24:0/22:1(13Z)/20:3(5Z,8Z,11Z)) (SMP20351); De Novo Triacylglycerol Biosynthesis TG(24:0/22:1(13Z)/20:3(8Z,11Z,14Z)) (SMP37052); De Novo Triacylglycerol Biosynthesis TG(24:0/22:1(13Z)/20:4(5Z,8Z,11Z,14Z)) (SMP20356); De Novo Triacylglycerol Biosynthesis TG(24:0/22:1(13Z)/20:4(8Z,11Z,14Z,17Z)) (SMP20362); De Novo Triacylglycerol Biosynthesis TG(24:0/22:1(13Z)/20:5(5Z,8Z,11Z,14Z,17Z)) (SMP20363); De Novo Triacylglycerol Biosynthesis TG(24:0/22:1(13Z)/22:1(13Z)) (SMP20352); De Novo Triacylglycerol Biosynthesis TG(24:0/22:1(13Z)/22:2(13Z,16Z)) (SMP20357); De Novo Triacylglycerol Biosynthesis TG(24:0/22:1(13Z)/22:4(7Z,10Z,13Z,16Z)) (SMP20358); De Novo Triacylglycerol Biosynthesis TG(24:0/22:1(13Z)/22:5(4Z,7Z,10Z,13Z,16Z)) (SMP20359); De Novo Triacylglycerol Biosynthesis TG(24:0/22:1(13Z)/22:5(7Z,10Z,13Z,16Z,19Z)) (SMP20364); De Novo Triacylglycerol Biosynthesis TG(24:0/22:1(13Z)/22:6(4Z,7Z,10Z,13Z,16Z,19Z)) (SMP20365); De Novo Triacylglycerol Biosynthesis TG(24:0/22:1(13Z)/24:0) (SMP20345); De Novo Triacylglycerol Biosynthesis TG(24:0/22:1(13Z)/24:1(15Z)) (SMP20353); De Novo Triacylglycerol Biosynthesis TG(24:0/22:2(13Z,16Z)/14:1(9Z)) (SMP20451); De Novo Triacylglycerol Biosynthesis TG(24:0/22:2(13Z,16Z)/16:1(9Z)) (SMP20452); De Novo Triacylglycerol Biosynthesis TG(24:0/22:2(13Z,16Z)/18:1(11Z)) (SMP20453); De Novo Triacylglycerol Biosynthesis TG(24:0/22:2(13Z,16Z)/18:1(9Z)) (SMP20454); De Novo Triacylglycerol Biosynthesis TG(24:0/22:2(13Z,16Z)/18:2(9Z,12Z)) (SMP20459); De Novo Triacylglycerol Biosynthesis TG(24:0/22:2(13Z,16Z)/18:3(6Z,9Z,12Z)) (SMP20460); De Novo Triacylglycerol Biosynthesis TG(24:0/22:2(13Z,16Z)/18:3(9Z,12Z,15Z)) (SMP20465); De Novo Triacylglycerol Biosynthesis TG(24:0/22:2(13Z,16Z)/18:4(6Z,9Z,12Z,15Z)) (SMP20466); De Novo Triacylglycerol Biosynthesis TG(24:0/22:2(13Z,16Z)/20:1(11Z)) (SMP20455); De Novo Triacylglycerol Biosynthesis TG(24:0/22:2(13Z,16Z)/20:2(11Z,14Z)) (SMP37053); De Novo Triacylglycerol Biosynthesis TG(24:0/22:2(13Z,16Z)/20:3(5Z,8Z,11Z)) (SMP20456); De Novo Triacylglycerol Biosynthesis TG(24:0/22:2(13Z,16Z)/20:3(8Z,11Z,14Z)) (SMP37054); De Novo Triacylglycerol Biosynthesis TG(24:0/22:2(13Z,16Z)/20:4(5Z,8Z,11Z,14Z)) (SMP20461); De Novo Triacylglycerol Biosynthesis TG(24:0/22:2(13Z,16Z)/20:4(8Z,11Z,14Z,17Z)) (SMP20467); De Novo Triacylglycerol Biosynthesis TG(24:0/22:2(13Z,16Z)/20:5(5Z,8Z,11Z,14Z,17Z)) (SMP20468); De Novo Triacylglycerol Biosynthesis TG(24:0/22:2(13Z,16Z)/22:1(13Z)) (SMP20457); De Novo Triacylglycerol Biosynthesis TG(24:0/22:2(13Z,16Z)/22:2(13Z,16Z)) (SMP20462); De Novo Triacylglycerol Biosynthesis TG(24:0/22:2(13Z,16Z)/22:4(7Z,10Z,13Z,16Z)) (SMP20463); De Novo Triacylglycerol Biosynthesis TG(24:0/22:2(13Z,16Z)/22:5(4Z,7Z,10Z,13Z,16Z)) (SMP20464); De Novo Triacylglycerol Biosynthesis TG(24:0/22:2(13Z,16Z)/22:5(7Z,10Z,13Z,16Z,19Z)) (SMP20469); De Novo Triacylglycerol Biosynthesis TG(24:0/22:2(13Z,16Z)/22:6(4Z,7Z,10Z,13Z,16Z,19Z)) (SMP20470); De Novo Triacylglycerol Biosynthesis TG(24:0/22:2(13Z,16Z)/24:0) (SMP20450); De Novo Triacylglycerol Biosynthesis TG(24:0/22:2(13Z,16Z)/24:1(15Z)) (SMP20458); De Novo Triacylglycerol Biosynthesis TG(24:0/22:4(7Z,10Z,13Z,16Z)/14:1(9Z)) (SMP20472); De Novo Triacylglycerol Biosynthesis TG(24:0/22:4(7Z,10Z,13Z,16Z)/16:1(9Z)) (SMP20473); De Novo Triacylglycerol Biosynthesis TG(24:0/22:4(7Z,10Z,13Z,16Z)/18:1(11Z)) (SMP20474); De Novo Triacylglycerol Biosynthesis TG(24:0/22:4(7Z,10Z,13Z,16Z)/18:1(9Z)) (SMP20475); De Novo Triacylglycerol Biosynthesis TG(24:0/22:4(7Z,10Z,13Z,16Z)/18:2(9Z,12Z)) (SMP20480); De Novo Triacylglycerol Biosynthesis TG(24:0/22:4(7Z,10Z,13Z,16Z)/18:3(6Z,9Z,12Z)) (SMP20481); De Novo Triacylglycerol Biosynthesis TG(24:0/22:4(7Z,10Z,13Z,16Z)/18:3(9Z,12Z,15Z)) (SMP20486); De Novo Triacylglycerol Biosynthesis TG(24:0/22:4(7Z,10Z,13Z,16Z)/18:4(6Z,9Z,12Z,15Z)) (SMP20487); De Novo Triacylglycerol Biosynthesis TG(24:0/22:4(7Z,10Z,13Z,16Z)/20:1(11Z)) (SMP20476); De Novo Triacylglycerol Biosynthesis TG(24:0/22:4(7Z,10Z,13Z,16Z)/20:2(11Z,14Z)) (SMP37055); De Novo Triacylglycerol Biosynthesis TG(24:0/22:4(7Z,10Z,13Z,16Z)/20:3(5Z,8Z,11Z)) (SMP20477); De Novo Triacylglycerol Biosynthesis TG(24:0/22:4(7Z,10Z,13Z,16Z)/20:3(8Z,11Z,14Z)) (SMP37056); De Novo Triacylglycerol Biosynthesis TG(24:0/22:4(7Z,10Z,13Z,16Z)/20:4(5Z,8Z,11Z,14Z)) (SMP20482); De Novo Triacylglycerol Biosynthesis TG(24:0/22:4(7Z,10Z,13Z,16Z)/20:4(8Z,11Z,14Z,17Z)) (SMP20488); De Novo Triacylglycerol Biosynthesis TG(24:0/22:4(7Z,10Z,13Z,16Z)/20:5(5Z,8Z,11Z,14Z,17Z)) (SMP20489); De Novo Triacylglycerol Biosynthesis TG(24:0/22:4(7Z,10Z,13Z,16Z)/22:1(13Z)) (SMP20478); De Novo Triacylglycerol Biosynthesis TG(24:0/22:4(7Z,10Z,13Z,16Z)/22:2(13Z,16Z)) (SMP20483); De Novo Triacylglycerol Biosynthesis TG(24:0/22:4(7Z,10Z,13Z,16Z)/22:4(7Z,10Z,13Z,16Z)) (SMP20484); De Novo Triacylglycerol Biosynthesis TG(24:0/22:4(7Z,10Z,13Z,16Z)/22:5(4Z,7Z,10Z,13Z,16Z)) (SMP20485); De Novo Triacylglycerol Biosynthesis TG(24:0/22:4(7Z,10Z,13Z,16Z)/22:5(7Z,10Z,13Z,16Z,19Z)) (SMP20490); De Novo Triacylglycerol Biosynthesis TG(24:0/22:4(7Z,10Z,13Z,16Z)/22:6(4Z,7Z,10Z,13Z,16Z,19Z)) (SMP20491); De Novo Triacylglycerol Biosynthesis TG(24:0/22:4(7Z,10Z,13Z,16Z)/24:0) (SMP20471); De Novo Triacylglycerol Biosynthesis TG(24:0/22:4(7Z,10Z,13Z,16Z)/24:1(15Z)) (SMP20479); De Novo Triacylglycerol Biosynthesis TG(24:0/22:5(4Z,7Z,10Z,13Z,16Z)/14:1(9Z)) (SMP20493)

Protein: Glycerol-3-phosphate acyltransferase 1, mitochondrial (gene GPAM, UniProt Q9HCL2, HMDBP00838, locus 10q25.2); also called GPAT-1 (part 140 of 163)